AGORA2 Acinetobacter baumannii AB5711: Pyrimidine synthesis
Organism: Acinetobacter baumannii AB5711
9 reactions and 17 genes.

reaction | equation | compartment | EC | gene rule | PMID
Carbamoyl-Phosphate Synthase (Glutamine-Hydrolysing) | 2 ATP + L-glutamine + H2O + Bicarbonate -> 2 ADP + Carbamoyl phosphate + L-glutamate + 2 H+ + phosphate | cytosol | 6.3.5.5 | 1116236.3.1870_1.peg or 1116236.3.1871_4.peg | -
aspartate carbamoyltransferase | L-aspartate + Carbamoyl phosphate -> N-Carbamoyl-L-aspartate + H+ + phosphate | cytosol | 2.1.3.2 | 1116236.3.2738_5.peg | -
Dihydroorotase | (S)-dihydroorotate + H2O <-> N-Carbamoyl-L-aspartate + H+ | cytosol | 3.5.2.3 | 1116236.3.2698_6.peg or 1116236.3.2739_6.peg | -
CTP Synthase (Glutamine) | ATP + L-glutamine + H2O + UTP -> ADP + CTP + L-glutamate + 2 H+ + phosphate | cytosol | 6.3.4.2 | 1116236.3.3607_19.peg | -
dihydoorotic acid dehydrogenase (quinone8) | (S)-dihydroorotate + Ubiquinone-8 -> Orotate + Ubiquinol-8 | cytosol | 1.3.5.2 | 1116236.3.2394_12.peg | -
Orotidine-5-phosphate pyrophosphate phosphoribosyltransferase | Orotate + 5-Phospho-alpha-D-ribose 1-diphosphate -> Orotidine 5-phosphate + Diphosphate | cytosol | 2.4.2.10 | 1116236.3.528_13.peg | -
Orotidine-5-Phosphate Decarboxylase | H+ + Orotidine 5-phosphate -> CO2 + UMP | cytosol | 4.1.1.23 | 1116236.3.3226_14.peg | -
dihydroorotic acid (menaquinone-8) | (S)-dihydroorotate + Menaquinone 8 -> Menaquinol 8 + Orotate | cytosol | 1.3.5.2 | 1116236.3.2394_12.peg | -
yUMP synthetase | alpha-D-Ribose 5-phosphate + uracil <-> H2O + Pseudouridine 5-phosphate | cytosol | 4.2.1.70 | ((H021_RS0108605 or H021_RS0110830) and H021_RS0103785) or unknown genes and (H021_RS0100410 or H021_RS0110915) and H021_RS0106435 and H021_RS0106285 and H021_RS0108490) | -

Genes: 1116236.3.2738_5.peg, 1116236.3.1870_1.peg, 1116236.3.1871_4.peg, 1116236.3.3607_19.peg, 1116236.3.2394_12.peg, 1116236.3.2698_6.peg, 1116236.3.2739_6.peg, 1116236.3.3226_14.peg, 1116236.3.528_13.peg, H021_RS0108605, H021_RS0110830, H021_RS0103785, H021_RS0100410, H021_RS0110915, H021_RS0106435, H021_RS0106285, H021_RS0108490